Path2Models BMID000000142252: Terpenoid backbone biosynthesis
Organism: Stenotrophomonas maltophilia D457
15 reactions and 12 genes.
The model assigns no subsystems; reactions are grouped by the KEGG pathway of their KEGG reaction, so a group may be only a fragment of its pathway. Arrows are two-way because the pipeline did not curate directions.

1. Acetyl-CoA:acetyl-CoA C-acetyltransferase, EC 2.3.1.16, 2.3.1.9
   CoA + acetoacetyl-CoA(4-) ⇌ 2 acetyl-CoA(4-)  (intracellular)
   Genes: SMD_0118 or SMD_3106

2. 1-Deoxy-D-xylulose-5-phosphate pyruvate-lyase (carboxylating), EC 2.2.1.7
   H(+) + pyruvate + D-glyceraldehyde 3-phosphate ⇌ CO(2) + 1-deoxy-D-xylulose 5-phosphate(2-)  (intracellular)
   Genes: SMD_2922

3. 1-Deoxy-D-xylulose-5-phosphate isomeroreductase, EC 1.1.1.267
   H(+) + NADPH + 1-deoxy-D-xylulose 5-phosphate(2-) ⇌ 2-C-methyl-D-erythritol 4-phosphate(2-) + NADP(+)  (intracellular)
   Genes: SMD_1331

4. CTP: 2-C-Methyl-D-erythritol 4-phosphate cytidylyltransferase, EC 2.7.7.60
   H(+) + diphosphate(3-) + 4-CDP-2-C-methyl-D-erythritol(2-) ⇌ H(+) + 2-C-methyl-D-erythritol 4-phosphate(2-) + CTP(3-)  (intracellular)
   Genes: SMD_1657

5. dimethyallyl diphosphate:NADP+ oxidoreductase, EC 1.17.1.2
   Dimethylallyl diphosphate + H2O + NADP(+) ⇌ H(+) + NADPH + 1-hydroxy-2-methyl-2-(E)-butenyl 4-diphosphate  (intracellular)
   Genes: SMD_1199

6. (E)-4-hydroxy-3-methylbut-2-en-1-yl-diphosphate:oxidized ferredoxin oxidoreductase (hydrating), EC 1.17.7.1
   H(+) + 2-C-methyl-D-erythritol 2,4-cyclic diphosphate(2-) + 2 reduced ferredoxin ⇌ 2 oxidized ferredoxin + H2O + 1-hydroxy-2-methyl-2-(E)-butenyl 4-diphosphate  (intracellular)
   Genes: SMD_1722

7. R08210, EC 1.17.1.2
   Dimethylallyl diphosphate + H2O + NAD(+) ⇌ H(+) + NADH(2-) + 1-hydroxy-2-methyl-2-(E)-butenyl 4-diphosphate  (intracellular)
   Genes: SMD_1199

8. isopentenyl-diphosphate:NAD(P)+ oxidoreductase, EC 1.17.1.2
   H2O + NADP(+) + Isopentenyl diphosphate ⇌ H(+) + NADPH + 1-hydroxy-2-methyl-2-(E)-butenyl 4-diphosphate  (intracellular)
   Genes: SMD_1199

9. isopentenyl-diphosphate:NAD+ oxidoreductase, EC 1.17.1.2
   H2O + NAD(+) + Isopentenyl diphosphate ⇌ H(+) + NADH(2-) + 1-hydroxy-2-methyl-2-(E)-butenyl 4-diphosphate  (intracellular)
   Genes: SMD_1199

10. ATP:4-(Cytidine 5'-diphospho)-2-C-methyl-D-erythritol 2-phosphotransferase, EC 2.7.1.148
   H(+) + 4-CDP-2-C-methyl-D-erythritol 2-phosphate + ADP ⇌ 4-CDP-2-C-methyl-D-erythritol(2-) + ATP  (intracellular)
   Genes: SMD_0753

11. 2-Phospho-4-(cytidine 5'-diphospho)-2-C-methyl-D-erythritol CMP-lyase (cyclizing), EC 4.6.1.12
   4-CDP-2-C-methyl-D-erythritol 2-phosphate ⇌ 2-C-methyl-D-erythritol 2,4-cyclic diphosphate(2-) + CMP  (intracellular)
   Genes: SMD_1658

12. GPPSYN-RXN, EC 2.5.1.1, 2.5.1.10, 2.5.1.29
   Dimethylallyl diphosphate + Isopentenyl diphosphate ⇌ Geranyl diphosphate + diphosphate(3-)  (intracellular)
   Genes: SMD_3048

13. Geranyl-diphosphate:isopentenyl-diphosphate geranyltrans-transferase, EC 2.5.1.1, 2.5.1.10, 2.5.1.29
   Geranyl diphosphate + Isopentenyl diphosphate ⇌ diphosphate(3-) + Farnesyl diphosphate  (intracellular)
   Genes: SMD_3048

14. (2E,6E)-farnesyl-diphosphate:isopentenyl-diphosphate cistransferase (adding 8 isopentenyl units), EC 2.5.1.31
   Farnesyl diphosphate + 8 Isopentenyl diphosphate ⇌ 8 diphosphate(3-) + Undecaprenyl diphosphate  (intracellular)
   Genes: SMD_1333

15. (2E,6E)-farnesyl-diphosphate:isopentenyl-diphosphate farnesyltranstransferase (adding 5 isopentenyl units), EC 2.5.1.90
   Farnesyl diphosphate + 5 Isopentenyl diphosphate ⇌ 5 diphosphate(3-) + all-trans-Octaprenyl diphosphate  (intracellular)
   Genes: SMD_1096